SRR9220622.asm1 (Gibbons-Lab/2021_microbiome_course_data): Transport, Outer Membrane
Organism: an organism or community that the file does not name
87 reactions and 27 genes.
The model file names no subsystems; reactions are grouped by the subsystem or pathway that their identifiers have in BiGG, VMH, KEGG or MetaCyc, so a group may be only a fragment of its pathway.

reaction | equation | compartment | EC | gene rule | PMID
1,4-alpha-D-glucan transport via diffusion (extracellular to periplasm) irreversible | 1,4-alpha-D-glucan [extracellular space] => 1,4-alpha-D-glucan [periplasm] | several | 2.4.1.161 | k141_290_13 | -
2 5 diketo D gluconate transport via diffusion  extracellular to periplasm | 2,5-diketo-D-gluconate [extracellular space] <=> 2,5-diketo-D-gluconate [periplasm] | several | - | - | -
3-methylbutanoic acid transport via diffusion (extracellular to periplasm) | 3-Methylbutanoic acid [extracellular space] <=> 3-Methylbutanoic acid [periplasm] | several | - | - | -
3OXOADPt LPAREN ex RPAREN | 3-Oxoadipate [extracellular space] <=> 3-Oxoadipate [periplasm] | several | - | - | -
P-aminobenzoyl glutamate transport via diffusion (extracellular to periplasm) | 4-aminobenzoyl-glutamate [extracellular space] <=> 4-aminobenzoyl-glutamate [periplasm] | several | - | k141_148_30 or k141_209_69 or k141_48_101 or k141_549_40 | -
6 acetylthiohexanoic acid transport via diffusion  extracellular to periplasm | 6 acetylthiohexanoic acid [extracellular space] => 6 acetylthiohexanoic acid [periplasm] | several | - | - | -
N-acetylneuraminate transport via diffusion (extracellular to periplasm) | N-Acetylneuraminate [extracellular space] <=> N-Acetylneuraminate [periplasm] | several | - | k141_181_19 or k141_209_69 or k141_549_40 | -
Adenosine transport via diffusion (extracellular to periplasm) | Adenosine [extracellular space] <=> Adenosine [periplasm] | several | - | k141_380_48 | -
Ai2 transport, outer membrane | (2R,4S)-2-methyl-2,3,3,4-tetrahydroxytetrahydrofuran [extracellular space] <=> (2R,4S)-2-methyl-2,3,3,4-tetrahydroxytetrahydrofuran [periplasm] | several | - | k141_148_30 or k141_209_69 or k141_48_101 or k141_549_40 | -
L Alaninylhistidine transport via diffusion  extracellular to periplasm | L alaninylhistidine [extracellular space] <=> L alaninylhistidine [periplasm] | several | - | - | -
L Alaninylleucine transport via diffusion  extracellular to periplasm | L alaninylleucine [extracellular space] <=> L alaninylleucine [periplasm] | several | - | - | -
L Alaninylthreonine transport via diffusion  extracellular to periplasm | L alaninylthreonine [extracellular space] <=> L alaninylthreonine [periplasm] | several | - | - | -
L Alaninyltryptophan transport via diffusion  extracellular to periplasm | L alaninyltryptophan [extracellular space] <=> L alaninyltryptophan [periplasm] | several | - | - | -
Ampicilin transport  extracellular | Ampicillin [extracellular space] <=> Ampicillin [periplasm] | several | - | - | -
Arsenate transporter (extracellular to periplasm) | Arsenate [extracellular space] <=> Arsenate [periplasm] | several | - | - | -
Benzoate transport via diffusion (extracellular to periplasm) | Benzoate [extracellular space] <=> Benzoate [periplasm] | several | - | - | -
L Carnosine transport via diffusion  extracellular to periplasm | L-Carnosine [extracellular space] <=> L-Carnosine [periplasm] | several | - | - | -
Chloramphenicol transport via TolC system | Chloramphenicol [periplasm] + H+ [periplasm] => Chloramphenicol [extracellular space] + H+ [cytosol] | several | - | (k141_137_43 and k141_67_31 and k141_69_30) or (k141_247_188 and k141_69_30 and k141_69_31) or (k141_321_119 and k141_321_120 and k141_321_121) or (k141_67_31 and k141_69_30 and k141_69_31) | -
Co transport via diffusion (extracellular to periplasm) | Carbon monoxide [extracellular space] <=> Carbon monoxide [periplasm] | several | - | none (spontaneous) | -
Coprogen transport via ton system (extracellular) | Coprogen [extracellular space] + H+ [periplasm] => Coprogen [periplasm] + H+ [cytosol] | several | - | (k141_373_14 and k141_67_60 and k141_67_61) or (k141_373_14 and k141_518_58 and k141_67_60 and k141_67_61) | -
Creatine transport via diffusion  extracellular to periplasm | Creatine cytosol [extracellular space] <=> Creatine cytosol [periplasm] | several | - | - | -
Cupper transport via ton system  extracellular | Copper [extracellular space] + H+ [periplasm] => Copper [periplasm] + H+ [cytosol] | several | - | k141_67_60 and k141_67_61 | -
Deoxyadenosine transport via diffusion (extracellular to periplasm) | Deoxyadenosine [extracellular space] <=> Deoxyadenosine [periplasm] | several | - | k141_380_48 | -
Deoxycytidine transport via diffusion (extracellular to periplasm) | Deoxycytidine [extracellular space] <=> Deoxycytidine [periplasm] | several | - | k141_380_48 | -
Fatty acid (dodecanoate) transport via facilitated irreversible diffusion (extracellular to periplasm) | Dodecanoate (n-C12:0) [extracellular space] => Dodecanoate (n-C12:0) [periplasm] | several | - | k141_50_100 | -
Dimethylglycine transport via diffusion  extracellular to periplasm | N,N-Dimethylglycine [extracellular space] <=> N,N-Dimethylglycine [periplasm] | several | - | - | -
D ornithine transport via diffusion  extracellular to periplasm | D-Ornithine [extracellular space] <=> D-Ornithine [periplasm] | several | - | - | -
Doxorubicin transport via TolC system | Doxorubicin [periplasm] + H+ [periplasm] => Doxorubicin [extracellular space] + H+ [cytosol] | several | - | (k141_137_43 and k141_67_31 and k141_69_30) or (k141_67_31 and k141_69_30 and k141_69_31) | -
Deoxyuridine transport via diffusion (extracellular to periplasm) | Deoxyuridine [extracellular space] <=> Deoxyuridine [periplasm] | several | - | k141_380_48 | -
D valine transport via diffusion  extracellular to periplasm | D Valine [extracellular space] <=> D Valine [periplasm] | several | - | - | -
FAD transport, outer membrane | FAD [periplasm] <=> FAD [extracellular space] | several | - | k141_148_30 or k141_209_69 or k141_48_101 or k141_549_40 | -
Ferric-dicitrate transport via ton system (extracellular) | Fe(III)dicitrate [extracellular space] + H+ [periplasm] => Fe(III)dicitrate [periplasm] + H+ [cytosol] | several | - | (k141_451_14 and k141_67_60 and k141_67_61) or (k141_343_104 and k141_373_14 and k141_67_60 and k141_67_61) or (k141_373_14 and k141_451_14 and k141_67_60 and k141_67_61) | -
Ferric 2,3-dihydroxybenzoylserine transport via ton system (extracellular) | Ferric 2,3-dihydroxybenzoylserine [extracellular space] + H+ [periplasm] => Ferric 2,3-dihydroxybenzoylserine [periplasm] + H+ [cytosol] | several | - | (k141_373_14 and k141_67_60 and k141_67_61) or (k141_373_14 and k141_538_34 and k141_67_60 and k141_67_61) or (k141_373_14 and k141_549_100 and k141_67_60 and k141_67_61) | -
Fe(III)hydroxamine transport via ton system (extracellular) | Fe(III)hydroxamate [extracellular space] + H+ [periplasm] => Fe(III)hydroxamate [periplasm] + H+ [cytosol] | several | - | (k141_373_14 and k141_67_60 and k141_67_61) or (k141_373_14 and k141_525_16 and k141_67_60 and k141_67_61) | -
Fe-enterobactin transport via ton system (extracellular) | Fe-enterobactin [extracellular space] + H+ [periplasm] => Fe-enterobactin [periplasm] + H+ [cytosol] | several | - | (k141_247_176 and k141_67_60 and k141_67_61) or (k141_373_14 and k141_67_60 and k141_67_61) or (k141_247_176 and k141_373_14 and k141_67_60 and k141_67_61) | -
Ferroxamine transport via ton system (extracellular) | Generic ferrioxamine-Fe-III [extracellular space] + H+ [periplasm] => Generic ferrioxamine-Fe-III [periplasm] + H+ [cytosol] | several | - | (k141_373_14 and k141_67_60 and k141_67_61) or (k141_525_16 and k141_67_60 and k141_67_61) or (k141_373_14 and k141_525_16 and k141_67_60 and k141_67_61) | -
FMN transport, outer membrane | FMN C17H19N4O9P [periplasm] <=> FMN C17H19N4O9P [extracellular space] | several | - | k141_148_30 or k141_209_69 or k141_48_101 or k141_549_40 | -
Fusidic acid transport via TolC system | Fusidic acid [periplasm] + H+ [periplasm] => Fusidic acid [extracellular space] + H+ [cytosol] | several | - | (k141_137_43 and k141_67_31 and k141_69_30) or (k141_67_31 and k141_69_30 and k141_69_31) | -
L Glycinylglutamine transport via diffusion  extracellular to periplasm | L glycinylglutamine [extracellular space] <=> L glycinylglutamine [periplasm] | several | - | - | -
L Histidinylglycine transport via diffusion  extracellular to periplasm | L glycinylglutamate [extracellular space] <=> L glycinylglutamate [periplasm] | several | - | - | -
L Glycinylglycine transport via diffusion  extracellular to periplasm | Glycylglycine [extracellular space] <=> Glycylglycine [periplasm] | several | - | - | -
L Glycinylmethionine transport via diffusion  extracellular to periplasm | L Glycinylmethionine [extracellular space] <=> L Glycinylmethionine [periplasm] | several | - | - | -
L GlyPhe transport via diffusion  extracellular to periplasm | Glycylphenylalanine [extracellular space] <=> Glycylphenylalanine [periplasm] | several | - | - | -
L Glycinylserine transport via diffusion  extracellular to periplasm | L glycinylserine [extracellular space] <=> L glycinylserine [periplasm] | several | - | - | -
Guanine transport via diffusion (extracellular to periplasm) | Guanine [extracellular space] <=> Guanine [periplasm] | several | - | k141_380_48 | -
S 3 Hydroxyacetylthio acid transport diffusion C40  extracellularperiplasm | 3 Hydroxy 4 acetylthiobutanoic acid [periplasm] <=> 3 Hydroxy 4 acetylthiobutanoic acid [extracellular space] | several | - | - | -
Hexadecanoate transport via facilitated irreversible diffusion (extracellular to periplasm) | Hexadecanoate (n-C16:0) [extracellular space] => Hexadecanoate (n-C16:0) [periplasm] | several | - | k141_50_100 | -
Hexadecenoate transport via facilitated irreversible diffusion (extracellular to periplasm) | Hexadecenoate (n-C16:1) [extracellular space] => Hexadecenoate (n-C16:1) [periplasm] | several | - | k141_50_100 | -
L Histidinylglycine transport via diffusion  extracellular to periplasm | L histidinylglycine [extracellular space] <=> L histidinylglycine [periplasm] | several | - | - | -
L Histidinylhistidine transport via diffusion  extracellular to periplasm | L histidinylhistidine [extracellular space] <=> L histidinylhistidine [periplasm] | several | - | - | -
4-hydroxyphenylacetate transport via diffusion (extracellular to periplasm) | 4-Hydroxyphenylacetate [extracellular space] <=> 4-Hydroxyphenylacetate [periplasm] | several | - | k141_148_30 or k141_209_69 or k141_48_101 or k141_549_40 | -
Heptanoate transport via diffusion  extracellular to periplasm | Heptanoate [extracellular space] => Heptanoate [periplasm] | several | - | - | -
Inosine transport via diffusion (extracellular to periplasm) | Inosine [extracellular space] <=> Inosine [periplasm] | several | - | k141_380_48 | -
Leucylleucine transport via diffusion  extracellular to periplasm | Leucylleucine [extracellular space] <=> Leucylleucine [periplasm] | several | - | - | -
Linoleic acid  n C182  transport periplasm | Linoleic acid (all cis C18:2) n-6 [extracellular space] => Linoleic acid (all cis C18:2) n-6 [periplasm] | several | - | - | -
Maltohexaose transport via diffusion (extracellular to periplasm) irreversible | Maltohexaose [extracellular space] => Maltohexaose [periplasm] | several | - | k141_290_13 | -
MaltopentaoseMaltotriose transport via diffusion (extracellular to periplasm) irreversible | Maltopentaose [extracellular space] => Maltopentaose [periplasm] | several | - | k141_290_13 | -
Maltotriose transport via diffusion (extracellular to periplasm) irreversible | Maltotriose [extracellular space] => Maltotriose [periplasm] | several | - | k141_290_13 | -
MaltotetraoseMaltotriose transport via diffusion (extracellular to periplasm) irreversible | Maltotetraose [extracellular space] => Maltotetraose [periplasm] | several | - | k141_290_13 | -
MaltoseMaltotriose transport via diffusion (extracellular to periplasm) irreversible | Maltose [extracellular space] => Maltose [periplasm] | several | - | k141_290_13 | -
1-O-methyl-Beta-D-glucuronate via diffusion (extracellular) | 1-O-methyl-Beta-D-glucuronate [extracellular space] <=> 1-O-methyl-Beta-D-glucuronate [periplasm] | several | - | k141_148_30 or k141_209_69 or k141_48_101 or k141_549_40 | -
Myo-inositol phosphate transport via diffusion (extracellular to periplasm) | Myo-Inositol hexakisphosphate [extracellular space] => Myo-Inositol hexakisphosphate [periplasm] | several | - | - | -
M xylene  outer membrane porin transport | M-Xylene [extracellular space] <=> M-Xylene [periplasm] | several | - | - | -
Nonanoate transport via diffusion  extracellular to periplasm | Nonanoate [extracellular space] => Nonanoate [periplasm] | several | - | - | -
Octadecanoate transport via facilitated irreversible diffusion (extracellular to periplasm) | Octadecanoate (n-C18:0) [extracellular space] => Octadecanoate (n-C18:0) [periplasm] | several | - | k141_50_100 | -
Octadecenoate (n-C18:1) transport via facilitated irreversible diffusion (extracellular to periplasm) | Octadecenoate (n-C18:1) [extracellular space] => Octadecenoate (n-C18:1) [periplasm] | several | - | k141_50_100 | -
Pentasulfonate transport via diffusion  extracellular to periplasm | Pentanesulfonate [extracellular space] <=> Pentanesulfonate [periplasm] | several | - | - | -
1  Phenyldecanoic acid transport via diffusion  extracellular to periplasm | 10 Phenyldecanoic acid [extracellular space] => 10 Phenyldecanoic acid [periplasm] | several | - | - | -
7 Phenylheptanoic acid transport via diffusion  extracellular to periplasm | 7 Phenylheptanoic acid [extracellular space] => 7 Phenylheptanoic acid [periplasm] | several | - | - | -
6 Phenylhexanoic transport via diffusion  extracellular to periplasm | 6 Phenylhexanoic acid [extracellular space] => 6 Phenylhexanoic acid [periplasm] | several | - | - | -
Heme ton dependend transport system  extracellular to periplasm | H+ [periplasm] + Protoheme [extracellular space] => H+ [cytosol] + Protoheme [periplasm] | several | - | k141_266_31 and k141_67_60 and k141_67_61 | -
9 Phenylnonanoic acid transport via diffusion  extracellular to periplasm | 9 Phenylnonanoic acid [extracellular space] => 9 Phenylnonanoic acid [periplasm] | several | - | - | -
8 Phenyloctanoic acid transport via diffusion  extracellular to periplasm | 8 Phenyloctanoic acid [extracellular space] => 8 Phenyloctanoic acid [periplasm] | several | - | - | -
5 Phenylvaleric acid transport via diffusion  extracellular to periplasm | 5 phenylvaleric acid [extracellular space] => 5 phenylvaleric acid [periplasm] | several | - | - | -
Pentanoate transport via diffusion (extracellular to periplasm) | Pentanoate [extracellular space] <=> Pentanoate [periplasm] | several | - | - | -
6E  Octadec 6 enoic acid transport via facilitated irreversible diffusion  extracellular to periplasm | Petroselaidic acid [extracellular space] => Petroselaidic acid [periplasm] | several | - | - | -
P xylene  outer membrane porin transport | P-methyltoluene [extracellular space] <=> P-methyltoluene [periplasm] | several | - | - | -
Salmochelin S4 Fe III transport via ton system extracellular | H+ [periplasm] + Salmochelin-S4-Fe-III [extracellular space] => H+ [cytosol] + Salmochelin-S4-Fe-III [periplasm] | several | - | (k141_247_176 and k141_373_14 and k141_67_60 and k141_67_61) or (k141_373_14 and k141_549_100 and k141_67_60 and k141_67_61) | -
Siroheme ton dependend transport system  extracellular to periplasm | H+ [periplasm] + Siroheme [extracellular space] => H+ [cytosol] + Siroheme [periplasm] | several | - | k141_266_31 and k141_67_60 and k141_67_61 | -
Trinitrotoluene transport via diffusion  extracellular to periplasm  irreversible | 2 4 6 Trinitrotoluene [extracellular space] => 2 4 6 Trinitrotoluene [periplasm] | several | - | - | -
Tetradecanoate transport via facilitated irreversible diffusion (extracellular to periplasm) | Tetradecanoate (n-C14:0) [extracellular space] => Tetradecanoate (n-C14:0) [periplasm] | several | - | k141_50_100 | -
Tetradecenoate transport via facilitated irreversible diffusion (extracellular to periplasm) | Tetradecenoate (n-C14:1) [extracellular space] => Tetradecenoate (n-C14:1) [periplasm] | several | - | k141_50_100 | -
Tetracycline transport via TolC system | H+ [periplasm] + Tetracycline [periplasm] => H+ [cytosol] + Tetracycline [extracellular space] | several | - | (k141_137_43 and k141_67_31 and k141_69_30) or (k141_247_188 and k141_69_30 and k141_69_31) or (k141_321_119 and k141_321_120 and k141_321_121) or (k141_67_31 and k141_69_30 and k141_69_31) | -
Uridine transport via diffusion (extracellular to periplasm) | Uridine [extracellular space] <=> Uridine [periplasm] | several | - | k141_380_48 | -
Vacenic acid  transport via  extracellular to periplasm | Vaccenic acid [extracellular space] => Vaccenic acid [periplasm] | several | - | - | -
Novobiocin transport via diffusion (extracellular to periplasm) | Novobiocin [extracellular space] <=> Novobiocin [periplasm] | several | - | none (spontaneous) | -
Novobiocin transport via TolC system | H+ [periplasm] + Novobiocin [periplasm] => H+ [cytosol] + Novobiocin [extracellular space] | several | - | (k141_137_43 and k141_67_31 and k141_69_30) or (k141_67_31 and k141_69_30 and k141_69_31) | -